One subsystem of Aquifex_aeolicus_VF5_SEED_model (dengxiao01/model_contorl), a genome-scale metabolic model of Aquifex aeolicus VF5: 7 reactions and 4 genes.
The model file names no subsystems; reactions are grouped by the subsystem or pathway that their identifiers have in BiGG, VMH, KEGG or MetaCyc, so a group may be only a fragment of its pathway.

reaction | equation | compartment | EC | gene rule | PMID
mnxr104762c3 | H(+) + ADP + lipid IVA (E. coli) ⇌ ATP + lipid A disaccharide (E. coli) | cytoplasm | 2.7.1.130 | peg.1153 | -
mnxr138512c3 | H(+) + ADP + phospho-heptosyl-phospho-heptosyl-heptosyl-Kdo2-lipidA ⇌ ATP + inner core oligosaccharide-lipid A | cytoplasm | - | - | -
mnxr100606c3 | ADP-L-glycero-beta-D-manno-heptose + phospho-heptosyl-heptosyl-Kdo2-lipidA ⇌ H(+) + ADP + inner core oligosaccharide-lipid A | cytoplasm | - | - | -
mnxr152039c3 | D-arabinose 5-phosphate + phosphoenolpyruvate + H2O → 3-deoxy-alpha-D-manno-2-octulosonate-8-phosphate + phosphate | cytoplasm | 2.5.1.55, 4.1.2.16 | peg.71 | -
mnxr152025c3 | 3-deoxy-alpha-D-manno-2-octulosonate-8-phosphate + H2O → 3-deoxy-D-manno-octulosonate + phosphate | cytoplasm | 3.1.3.45 | peg.1504 | -
mnxr192676c3 | ADP-D-glycero-beta-D-manno-heptose ⇌ ADP-L-glycero-beta-D-manno-heptose | cytoplasm | 5.1.3.20 | peg.250 | -
mnxr100602c3 | ADP-L-glycero-beta-D-manno-heptose + alpha-Kdo-(2->4)-alpha-Kdo-(2->6)-lipid A ⇌ H(+) + L-alpha-D-Hep-(1->5)-[alpha-Kdo-(2->4)]-alpha-Kdo-(2->6)-lipid A + ADP | cytoplasm | 2.4.-.- | - | -

Genes: peg.1153, peg.1504, peg.71, peg.250

Subsystem: Lipopolysaccharide Biosynthesis / Recycling